One subsystem of Model Exported from COBRA Toolbox (emilpaulitz/PCM), a genome-scale metabolic model of Arabidopsis thaliana: 12 reactions and 43 genes.

1. L-aspartate:oxygen oxidoreductase, EC 1.4.3.16
   O2, oxygen + Aspartate => Hydrogen peroxide + iminoaspartate  (chloroplast)
   Genes: AO

2. NADPH:NAD+ oxidoreductase, EC 1.6.1.1, 1.6.1.2, 1.6.1.3
   NAD+ + NADPH <=> NADH + NADP+  (chloroplast)

3. NAD+ phosphohydrolase, EC 3.6.1.22, 3.6.1.9
   H2O, water + NAD+ => Adenosine 5-monophosphate + 2 H+, proton + Nicotinamide D-ribonucleotide  (chloroplast)
   Genes: NUDX19
   Note: Imported from aragem model, gpr from Uniprot

4. nicotinamide amidohydrolase, EC 3.5.1.19
   H2O, water + H+, proton + Nicotinamide => Ammonia + Nicotinate  (chloroplast)
   Genes: GRMZM2G022192_T01.CDS or GRMZM5G819320_T01.CDS or GRMZM2G022192_T03.CDS or GRMZM5G819320_T02.CDS or GRMZM2G022192_T02.CDS or GRMZM2G443495_T02.CDS or GRMZM2G053466_T07.CDS or GRMZM2G169087_T01.CDS or GRMZM2G117614_T01.CDS or GRMZM2G053466_T08.CDS or GRMZM2G117614_T04.CDS or GRMZM2G111309_T01.CDS or GRMZM2G053466_T04.CDS or GRMZM2G443495_T04.CDS or GRMZM2G443495_T05.CDS or GRMZM2G159542_T02.CDS or GRMZM2G117614_T03.CDS or GRMZM2G443495_T01.CDS or GRMZM2G053466_T03.CDS or GRMZM2G159542_T01.CDS or GRMZM2G053466_T01.CDS or GRMZM2G053466_T02.CDS or GRMZM2G103825_T01.CDS or GRMZM2G023023_T01.CDS or GRMZM2G053466_T06.CDS or GRMZM2G443495_T03.CDS or GRMZM2G117614_T02.CDS or GRMZM2G053466_T05.CDS
   Note: Evidence and GPR from Uniprot or BRENDA

5. 5-phospho-alpha-D-ribose 1-diphosphate:nicotinate ligase (ADP, diphosphate-forming), EC 6.3.4.21
   H2O, water + Adenosine 5-triphosphate + 5-Phosphoribosyl 1-pyrophosphate + Nicotinate => Adenosine 5-diphosphate + Orthophosphate + Diphosphate, Pyrophosphate + H+, proton + Nicotinic acid ribonucleotide  (chloroplast)
   Genes: Potri.007G045400 or Potri.005G139800
   Note: Evidence and GPR from Uniprot or BRENDA

6. ATP:nicotinamide-nucleotide adenylyltransferase, EC 2.7.7.1, 2.7.7.18
   Adenosine 5-triphosphate + H+, proton + Nicotinamide D-ribonucleotide => NAD+ + Diphosphate, Pyrophosphate  (chloroplast)
   Genes: unknown gene
   Note: Evidence and GPR from Uniprot or BRENDA

7. ATP:nicotinamide-nucleotide adenylyltransferase, EC 2.7.7.1, 2.7.7.18
   Adenosine 5-triphosphate + H+, proton + Nicotinic acid ribonucleotide => Diphosphate, Pyrophosphate + Deamino-NAD+  (chloroplast)
   Genes: Potri.005G032300 or Potri.013G021900 or Potri.T047200
   Note: Evidence and GPR from Uniprot or BRENDA

8. deamino-NAD+ nucleotidohydrolase, EC 3.6.1.22, 3.6.1.9
   H2O, water + Deamino-NAD+ => Adenosine 5-monophosphate + 2 H+, proton + Nicotinic acid ribonucleotide  (chloroplast)
   Genes: NUDX19
   Note: Imported from aragem model, gpr from Uniprot

9. deamido-NAD+:ammonia ligase (AMP-forming), EC 6.3.1.5, 6.3.5.1
   Adenosine 5-triphosphate + Ammonia + Deamino-NAD+ => NAD+ + Diphosphate, Pyrophosphate + Adenosine 5-monophosphate + H+, proton  (chloroplast)
   Genes: unknown gene
   Note: Evidence and GPR from Uniprot or BRENDA

10. deamido-NAD+:L-glutamine amido-ligase (AMP-forming), EC 6.3.5.1
   H2O, water + Adenosine 5-triphosphate + Glutamine + Deamino-NAD+ => NAD+ + Diphosphate, Pyrophosphate + Adenosine 5-monophosphate + Glutamate + H+, proton  (chloroplast)
   Genes: Potri.003G143700 or Potri.001G087400
   Note: Evidence and GPR from Uniprot or BRENDA

11. NADP+ 2'-phosphohydrolase, EC 3.1.3.108
   H2O, water + NADP+ => NAD+ + Orthophosphate  (chloroplast)
   Genes: GRMZM5G839422_T01.CDS or GRMZM2G110063_T01.CDS or GRMZM2G110063_T02.CDS
   Note: Evidence and GPR from Uniprot or BRENDA

12. succinate-semialdehyde:NAD+ oxidoreductase, EC 1.2.1.16, 1.2.1.24
   H2O, water + NAD+ + Succinate semialdehyde => NADH + H+, proton + Succinate  (chloroplast)
   Genes: Potri.016G102000 or Potri.010G174000 or Potri.008G081900
   Note: Evidence and GPR from Uniprot or BRENDA

Subsystem: Nicotinate and nicotinamide metabolism